A KEGG organism pathway
Organism: Chlamydia psittaci 01DC12 (Prokaryotes > Bacteria > Chlamydiota > Chlamydia)
The steps and any description are KEGG's general ones. This genome's genes are matched to them by orthology.

Reactions:
- L-Arginine => Agmatine. L-Arginine <=> Agmatine + CO2 (R00566, EC 4.1.1.19). Catalysed by arginine decarboxylase: BN356_7181.
- L-erythro-4-Hydroxyglutamate => (4R)-4-Hydroxy-2-oxoglutarate. L-erythro-4-Hydroxyglutamate + 2-Oxoglutarate <=> (4R)-4-Hydroxy-2-oxoglutarate + L-Glutamate (R05052, EC 2.6.1.1). Catalysed by aspartate aminotransferase: BN356_0051.

Name of this pathway: Arginine and proline metabolism - Chlamydia psittaci 01DC12
KEGG pathway cpsd00330
Class: Metabolism > Amino acid metabolism
